Pathway: Exopolysaccharide biosynthesis - Bacillus sp. BH072
KEGG pathway bacb00543
Organism: Bacillus sp. BH072 (Prokaryotes > Bacteria > Bacilli > Bacillus)
Genes are placed on KEGG's reference pathway by orthology. The organism may not use every step.
Class: Metabolism > Glycan biosynthesis and metabolism

Extracellular polysaccharides or exopolysaccharides (EPS) are diverse macromolecules synthesized by microorganisms and secreted into the surrounding environment. Major parts of biofilms for bacterial communities are formed by exopolysaccharides, such as colonic acid, alginate, Psl polysaccharide, poly-N-acetyl-glucosamine and vibrio polysaccharide. Other examples of EPSs include amylovoran and stewartan in plant-pathogenic bacteria, as well as industrially used xanthan.

Genes:
OY17_00020: glycosyl transferase [K02851; EC 2.7.8.33, 2.7.8.35]
OY17_19680: glycosyl transferase [K02851; EC 2.7.8.33, 2.7.8.35]
OY17_03345: serine acetyltransferase [K00640; EC 2.3.1.30]
